Clostridium bifermentans ATCC 19299 (qBioTurin/EpiCell_CDifficile): Exchange/demand reaction
Organism: Paraclostridium bifermentans ATCC 19299
157 reactions and 109 genes.

1. Demand for ATP, Cytosolic
   ATP + H2O -> ADP + H+ + phosphate  (cytosol)

2. DNA replication
   -> DNA replication  (cytosol)
   Genes: g.208271.CDS.2080 and g.208271.CDS.203 and (g.208271.CDS.1775 or g.208271.CDS.2247 or g.208271.CDS.557) and g.208271.CDS.345 and unknown gene and g.208271.CDS.888 and (g.208271.CDS.221 or g.208271.CDS.1055 or g.208271.CDS.2233) and g.208271.CDS.536 and g.208271.CDS.796 and g.208271.CDS.2582 and g.208271.CDS.1296 and g.208271.CDS.2360 and g.208271.CDS.1188 and g.208271.CDS.1118 and g.208271.CDS.222 and unknown genes and g.208271.CDS.2255 and g.208271.CDS.1156 and unknown gene and g.208271.CDS.1750 and g.208271.CDS.836 and g.208271.CDS.1847

3. Protein biosynthesis
   -> Protein biosynthesis  (cytosol)
   Genes: g.208271.CDS.947 and g.208271.CDS.163 and g.208271.CDS.439 and g.208271.CDS.580 and (g.208271.CDS.569 or g.208271.CDS.2924) and g.208271.CDS.671 and g.208271.CDS.1758 and g.208271.CDS.772 and g.208271.CDS.265 and unknown gene and g.208271.CDS.412 and g.208271.CDS.600 and g.208271.CDS.1724 and g.208271.CDS.2881 and g.208271.CDS.1310 and g.208271.CDS.519 and g.208271.CDS.922 and g.208271.CDS.505 and g.208271.CDS.1000 and g.208271.CDS.944 and g.208271.CDS.624 and g.208271.CDS.835 and g.208271.CDS.2261 and (g.208271.CDS.694 or g.208271.CDS.496) and g.208271.CDS.1913 and g.208271.CDS.779 and g.208271.CDS.805 and g.208271.CDS.360 and unknown genes and g.208271.CDS.174 and g.208271.CDS.60 and (g.208271.CDS.3471 or g.208271.CDS.603) and g.208271.CDS.312 and g.208271.CDS.333 and g.208271.CDS.1542 and g.208271.CDS.2113 and unknown gene and g.208271.CDS.700 and g.208271.CDS.483 and g.208271.CDS.641 and g.208271.CDS.2130 and g.208271.CDS.175 and g.208271.CDS.1050 and (g.208271.CDS.375 or g.208271.CDS.828) and g.208271.CDS.490 and g.208271.CDS.326 and unknown gene and g.208271.CDS.10 and g.208271.CDS.863 and (g.208271.CDS.328 or g.208271.CDS.456) and g.208271.CDS.205 and g.208271.CDS.38 and g.208271.CDS.89 and g.208271.CDS.2719 and g.208271.CDS.930 and g.208271.CDS.1954 and g.208271.CDS.132 and g.208271.CDS.612 and unknown gene and g.208271.CDS.2823 and g.208271.CDS.967 and unknown gene and g.208271.CDS.673 and g.208271.CDS.735 and g.208271.CDS.346 and g.208271.CDS.1157 and g.208271.CDS.712 and g.208271.CDS.97 and g.208271.CDS.2640 and g.208271.CDS.1358 and g.208271.CDS.2604 and g.208271.CDS.330 and unknown gene and g.208271.CDS.682 and g.208271.CDS.1881 and g.208271.CDS.41

4. RNA transcription
   -> RNA transcription  (cytosol)
   Genes: g.208271.CDS.1404 and g.208271.CDS.112 and g.208271.CDS.662 and g.208271.CDS.1843 and g.208271.CDS.1893 and (g.208271.CDS.1062 or g.208271.CDS.1056) and g.208271.CDS.453 and g.208271.CDS.470 and unknown gene and g.208271.CDS.1397 and unknown gene and g.208271.CDS.842 and g.208271.CDS.931

Boundary reactions, cytosol, leaves the system: 5-Methylthio-D-ribose; L-homocysteine.

Boundary reactions, cytosol, both ways: 4,5-dihydroxy-2,3-pentanedione; Produced biomass; Peptidoglycan polymer (n-1 subunits).

Boundary reactions, extracellular space, both ways: 1,2-Diacyl-sn-glycerol (dioctadecanoyl, n-C18:0); 4-Aminobutanoate; L-cysteate(1-); acetate; acetaldehyde; N-acetyl-D-glucosamine; Adenosine; Adenosylcobalamin; L-alanine; L-alanyl-L-aspartate; L-alanyl-L-glutamine; L-alanyl-L-glutamate; L-alanylglycine; L-alanyl-L-histidine; L-alanyl-L-leucine; L-alanyl-L-threonine; AMP; L-arabinose; Arbutin; L-argininium(1+); Arsenobetaine; L-asparagine; arsenite; arsenate; L-aspartate(1-); (R)-3-hydroxybutyrate; Biotin; butanesulfonate; calcium(2+); Cob(I)alamin; Cob(II)alamin; Cadmium; cellobiose; L-cysteinylglycine; Chloride; carbon dioxide; Co2+; chromate; Cu2+; L-cysteine; Cytidine; 2-deoxyadenosine; Deoxycytidine; Deoxyguanosine; Deoxyinosine; 2-deoxy-D-ribose; Deoxyuridine; etha; ethanesulfonate; ethanol; Fe2+; Fe3+; Ferrichrome; Formate; D-Fructose; galactitol; D-Glucosamine; glycolaldehyde; D-glucose; L-glutamine; L-glutamate(1-); Glycine; Glycyl-L-asparagine; Glycyl-L-aspartate; glycine betaine; Glycerol; Glycerol 3-phosphate; Gly-Cys; Glycyl-L-glutamine; Glycyl-L-glutamate; Glycylleucine; Glycyl-L-methionine; Glycylphenylalanine; Glycylproline; Glycyl-L-tyrosine; Guanine; proton; Hydrogen; Water; Hydrogen sulfide; hexanesulfonate; Hg2+; L-histidine; Hypoxanthine; L-isoleucine; Indole; Inosine; Isethionic acid; Isobutyrate, 2-Methylpropanoate; Isocaproate; Isovalerate, 3-Methylbutanoate; potassium; (R)-lactate; (S)-lactate; L-leucine; L-lysinium(1+); Maltose; D-Mannose; L-methionine; L-methionyl-L-alanine; magnesium; Mn2+; D-Mannitol; 3-(n-Morpholino)Propanesulfonic Acid; Menaquinone 7; methanesulfonate; Sodium; Nicotinate; Ammonium; O2; Ornithine; Lead; L-phenylalanine; Protoheme; hydrogenphosphate; (R)-Pantothenate; propionate; Phenylpropanoate; L-proline; Putrescine; Pyridoxamine; Pyridoxal; Pyridoxine; Raffinose; D-ribose; Riboflavin; Salicin; D-glucitol; L-serine; Siroheme; sulfate; Spermidine; Succinate; Sucrose; sulfoacetate; Taurine; Thiamin; L-threonine; Thymidine; Trehalose; L-tryptophan; L-tyrosine; uracil; Uridine; L-valine; Xanthine; aldehydo-D-xylose; Zinc.